glycolysis V (Pyrococcus) in an organism or community that the file does not name
Subsystem of filtered-Reactions.tbl (DriesClose/Validation-PaRMMoSaHN), a genome-scale metabolic model of an organism or community that the file does not name. It holds 19 reactions and 6 genes.

1. 2-phospho-D-glycerate hydro-lyase (phosphoenolpyruvate-forming) (rxn00459_c0), EC 4.2.1.11
   2-Phospho-D-glycerate ⇌ H2O + Phosphoenolpyruvate  (cytosol)
   Genes: MAHDIM_02005 or MAHDIM_03710

2. ATP:pyruvate 2-O-phosphotransferase (rxn00148_c0), EC 2.7.1.40
   H+ + ADP + Phosphoenolpyruvate → Pyruvate + ATP  (cytosol)
   Genes: MAHDIM_07585

3. GTP:pyruvate 2-O-phosphotransferase (rxn00304_c0), EC 2.7.1.40
   H+ + Phosphoenolpyruvate + GDP → Pyruvate + GTP  (cytosol)
   Genes: MAHDIM_07585

4. CTP:pyruvate 2-O-phosphotransferase (rxn00411_c0), EC 2.7.1.40
   H+ + Phosphoenolpyruvate + CDP → Pyruvate + CTP  (cytosol)
   Genes: MAHDIM_07585

5. UTP:pyruvate 2-O-phosphotransferase (rxn00460_c0), EC 2.7.1.40
   H+ + UDP + Phosphoenolpyruvate → Pyruvate + UTP  (cytosol)
   Genes: MAHDIM_07585

6. ITP:pyruvate 2-O-phosphotransferase (rxn00517_c0), EC 2.7.1.40
   H+ + Phosphoenolpyruvate + IDP → Pyruvate + ITP  (cytosol)
   Genes: MAHDIM_07585

7. dATP:pyruvate 2-O-phosphotransferase (rxn00840_c0), EC 2.7.1.40
   H+ + Phosphoenolpyruvate + dADP → Pyruvate + dATP  (cytosol)
   Genes: MAHDIM_07585

8. dGTP:pyruvate 2-O-phosphotransferase (rxn01354_c0), EC 2.7.1.40
   H+ + Phosphoenolpyruvate + dGDP → Pyruvate + dGTP  (cytosol)
   Genes: MAHDIM_07585

9. NTP:pyruvate O2-phosphotransferase (rxn01667_c0), EC 2.7.1.40
   H+ + Phosphoenolpyruvate + NDP → Pyruvate + NTP  (cytosol)
   Genes: MAHDIM_07585

10. D-glucose-6-phosphate aldose-ketose-isomerase (rxn00558_c0), EC 5.3.1.9
   D-glucose-6-phosphate ⇌ D-fructose-6-phosphate  (cytosol)
   Genes: MAHDIM_12300

11. beta-D-Glucose 6-phosphate ketol-isomerase (rxn02380_c0), EC 5.3.1.9
   beta-D-Glucose 6-phosphate ⇌ D-fructose-6-phosphate  (cytosol)
   Genes: MAHDIM_12300

12. D-fructose-1,6-bisphosphate D-glyceraldehyde-3-phosphate-lyase (glycerone-phosphate-forming) (rxn00786_c0), EC 4.1.2.13, 4.1.2.7
   D-fructose-1,6-bisphosphate ⇌ Glycerone-phosphate + Glyceraldehyde3-phosphate  (cytosol)
   Genes: MAHDIM_11065

13. D-glyceraldehyde-3-phosphate aldose-ketose-isomerase (rxn00747_c0), EC 5.3.1.1
   Glyceraldehyde3-phosphate ⇌ Glycerone-phosphate  (cytosol)
   Genes: MAHDIM_06465

14. Sedoheptulose 1,7-bisphosphate D-glyceraldehyde-3-phosphate-lyase (rxn01334_c0), EC 4.1.2.13, 4.1.2.7
   Sedoheptulose 1,7-bisphosphate ⇌ Glycerone-phosphate + D-Erythrose4-phosphate  (cytosol)
   Genes: MAHDIM_11065

15. D-Fructose 1-phosphate D-glyceraldehyde-3-phosphate-lyase (rxn01870_c0), EC 4.1.2.13, 4.1.2.7
   D-fructose-1-phosphate ⇌ Glycerone-phosphate + D-Glyceraldehyde  (cytosol)
   Genes: MAHDIM_11065

16. beta-D-fructose-1,6-bisphosphate D-glyceraldehyde-3-phosphate-lyase (glycerone-phosphate-forming) (rxn15116_c0), EC 4.1.2.13, 4.1.2.7
   1,6-di-O-phosphonato-beta-D-fructofuranose ⇌ Glycerone-phosphate + Glyceraldehyde3-phosphate  (cytosol)
   Genes: MAHDIM_11065

17. alpha-D-Glucose 6-phosphate ketol-isomerase (rxn01977_c0), EC 5.3.1.9
   D-glucose-6-phosphate ⇌ beta-D-Glucose 6-phosphate  (cytosol)
   Genes: MAHDIM_12300

18. 3-Phospho-D-erythronate hydro-lyase (rxn02936_c0), EC 4.2.1.11
   3-Phospho-D-erythronate ⇌ H2O + Phosphoenol-4-deoxy-3-tetrulosonate  (cytosol)
   Genes: MAHDIM_02005 or MAHDIM_03710

19. alpha-D-Glucose 6-phosphate ketol-isomerase (rxn15364_c0), EC 5.3.1.9
   6-O-phosphonato-alpha-D-glucopyranose ⇌ 6-O-phosphonato-beta-D-fructofuranose  (cytosol)
   Genes: MAHDIM_12300